AGORA2 Streptococcus mutans NLML5: Galactose metabolism
Organism: Streptococcus mutans NLML5
11 reactions and 17 genes.

1. 6-phospho-beta-galactosidase (6PGALSZ), EC 3.2.1.85
   Water + Lactose 6-phosphate ⇌ 6-Phospho-D-galactose + D-glucose  (cytosol)

2. 6-phospho-beta-galactosidase (6PGALSZ2i), EC 3.2.1.85
   Water + Lactose 6-phosphate ⇌ 6-Phospho-D-galactose + beta D-glucose  (cytosol)
   Genes: WP_002265219.1 or SMU70_RS07425
   MetaNetX MNXR59466

3. galactose-6-phosphate isomerase (GAL6PI), EC 5.3.1.26
   6-Phospho-D-galactose ⇌ D-Tagatose 6-phosphate  (cytosol)
   Genes: SMU70_RS07380 or SMU70_RS07385
   MetaNetX MNXR55526

4. 2-dehydro-3-deoxy-6-phosphogalactonate aldolase (DDPGALA), EC 4.1.2.21
   2-Dehydro-3-deoxy-D-galactonate 6-phosphate ⇌ Glyceraldehyde 3-phosphate + Pyruvate  (cytosol)
   Genes: WP_002269945.1 or SMU70_RS03125
   MetaNetX MNXR55208

5. Tagatose-bisphosphate aldolase (TGBPA), EC 4.1.2.40
   D-Tagatose 1,6-biphosphate ⇌ Dihydroxyacetone phosphate + Glyceraldehyde 3-phosphate  (cytosol)
   Genes: SMU70_RS07395 or SMU70_RS08865
   MetaNetX MNXR51075

6. Galactokinase (GALK), EC 2.7.1.6
   ATP + D-Galactose → ADP + D-galactopyranose 1-phosphate + proton  (cytosol)
   Genes: SMU70_RS06225 or WP_002269395.1
   MetaNetX MNXR32659

7. Galactose-1-Phosphate Uridylyltransferase (GALT), EC 2.7.7.10, 2.7.7.64
   D-galactopyranose 1-phosphate + proton + UTP ⇌ Diphosphate + UDP-D-galactose(2-)  (cytosol)
   Genes: SMU70_RS06220 or WP_002286370.1
   Rhea 14212; KEGG R00502; MetaNetX MNXR100014

8. UDPglucose 4-Epimerase (UDPG4E), EC 5.1.3.2
   UDPglucose ⇌ UDP-D-galactose(2-)  (cytosol)
   Genes: SMU70_RS05865 or SMU70_RS06215
   KEGG R00291; MetaNetX MNXR105057

9. UDPglucose-Hexose-1-Phosphate Uridylyltransferase (UGLT), EC 2.7.7.12
   D-galactopyranose 1-phosphate + UDPglucose ⇌ D-Glucose 1-phosphate + UDP-D-galactose(2-)  (cytosol)
   KEGG R00955; MetaNetX MNXR105090

10. UTP-Glucose-1-Phosphate Uridylyltransferase (GALU), EC 2.7.7.9
   D-Glucose 1-phosphate + proton + UTP ⇌ Diphosphate + UDPglucose  (cytosol)
   Genes: SMU70_RS03840 or galU
   MetaNetX MNXR69105

11. 1,4-Lactone hydroxyacylhydrolase (LHAH)
   1,4-Lactone + Water ⇌ 4-Hydroxyacid + proton  (cytosol)
   Genes: WP_002283822.1

Genes: WP_002265219.1, SMU70_RS07425, WP_002269945.1, SMU70_RS03125, SMU70_RS07380, SMU70_RS07385, SMU70_RS06225, WP_002269395.1, SMU70_RS06220, WP_002286370.1, SMU70_RS03840, galU, WP_002283822.1, SMU70_RS07395, SMU70_RS08865, SMU70_RS05865, SMU70_RS06215